ER (cumbof/muODE): sucrose degradation IV (sucrose phosphorylase)
Organism: an organism or community that the file does not name
13 reactions and 5 genes.

1. sucrose:phosphate alpha-D-glucosyltransferase (rxn00577_c0), EC 2.4.1.7
   Phosphate + Sucrose -> Glucose-1-phosphate + D-Fructose  (cytosol)
   Genes: CP001107_1_426
   KEGG R00803, R06034; MetaNetX MNXR106694

2. ATP:D-fructose 6-phosphotransferase (rxn00547_c0), EC 2.7.1.1, 2.7.1.2
   ATP + D-Fructose -> H+ + ADP + D-fructose-6-phosphate  (cytosol)
   Genes: CP001107_1_2601
   KEGG R00760; MetaNetX MNXR106668

3. D-glucose-6-phosphate aldose-ketose-isomerase (rxn00558_c0), EC 5.3.1.9
   D-glucose-6-phosphate <-> D-fructose-6-phosphate  (cytosol)
   Genes: CP001107_1_200
   KEGG R00771; MetaNetX MNXR106678

4. beta-D-Glucose 6-phosphate ketol-isomerase (rxn02380_c0), EC 5.3.1.9
   beta-D-Glucose 6-phosphate <-> D-fructose-6-phosphate  (cytosol)
   Genes: CP001107_1_200

5. ATP:D-fructose 6-phosphotransferase (rxn15081_c0), EC 2.7.1.1, 2.7.1.2
   ATP + D-Fructose -> H+ + ADP + 6-O-phosphonato-beta-D-fructofuranose  (cytosol)
   Genes: CP001107_1_2601

6. alpha-D-Glucose 6-phosphate ketol-isomerase (rxn15364_c0), EC 5.3.1.9
   6-O-phosphonato-alpha-D-glucopyranose <-> 6-O-phosphonato-beta-D-fructofuranose  (cytosol)
   Genes: CP001107_1_200

7. alpha-D-Glucose 1-phosphate 1,6-phosphomutase (rxn00704_c0), EC 5.4.2.2
   Glucose-1-phosphate <-> D-glucose-6-phosphate  (cytosol)
   Genes: CP001107_1_2314
   KEGG R08639; MetaNetX MNXR102548

8. alpha-D-Glucose 6-phosphate ketol-isomerase (rxn01977_c0), EC 5.3.1.9
   D-glucose-6-phosphate <-> beta-D-Glucose 6-phosphate  (cytosol)
   Genes: CP001107_1_200

9. alpha-D-glucose 1,6-phosphomutase (rxn12204_c0), EC 5.4.2.2
   Glucose-1-phosphate <-> beta-D-Glucose 6-phosphate  (cytosol)
   Genes: CP001107_1_2314

10. D-Ribose 1,5-phosphomutase (rxn00778_c0), EC 5.4.2.7
   Ribose 1-phosphate <-> ribose-5-phosphate  (cytosol)
   Genes: CP001107_1_2314 or CP001107_1_261
   MetaNetX MNXR106810

11. alpha-D-Hexose 1-phosphate 1,6-phosphomutase (rxn02379_c0), EC 5.4.2.2
   alpha-D-Hexose 1-phosphate <-> alpha-D-Hexose 6-phosphate  (cytosol)
   Genes: CP001107_1_2314
   KEGG R03319; MetaNetX MNXR108091

12. D-Ribose 1,5-phosphomutase (rxn15115_c0), EC 5.4.2.7
   Ribose 1-phosphate <-> alpha-D-Ribose 5-phosphate  (cytosol)
   Genes: CP001107_1_2314 or CP001107_1_261

13. ATP:D-fructose 6-phosphotransferase (rxn15435_c0), EC 2.7.1.1, 2.7.1.2
   ATP + FRUCTOSE -> H+ + ADP + 6-O-phosphonato-beta-D-fructofuranose  (cytosol)
   Genes: CP001107_1_2601

Genes: CP001107_1_2601, CP001107_1_200, CP001107_1_426, CP001107_1_2314, CP001107_1_261